FNEB6-bin-4 (celawson87/reverseEcology): Retinol metabolism
Organism: an organism or community that the file does not name
4 reactions and 5 genes.
The model file names no subsystems; reactions are grouped by the subsystem or pathway that their identifiers have in BiGG, VMH, KEGG or MetaCyc, so a group may be only a fragment of its pathway.

reaction | equation | compartment | EC | gene rule | PMID
rxn01701_c: Palmitoyl-CoA:retinol O-acyltransferase | Palmitoyl-CoA + Retinol ⇌ CoA + Retinol palmitate | cytosol | 2.3.1.76 | FNEB6-bin-4_CDS_4978 | -
rxn06160_c: Acyl-CoA:retinol O-acyltransferase | Retinol + Acyl-CoA ⇌ CoA + H+ + Retinyl ester | cytosol | 2.3.1.76 | FNEB6-bin-4_CDS_4978 | -
rxn01530_c: Retinol:NAD+ oxidoreductase | NAD + Retinol ⇌ NADH + H+ + Retinal | cytosol | 1.1.1.1, 1.1.1.105 | FNEB6-bin-4_CDS_4520 or FNEB6-bin-4_CDS_4827 or FNEB6-bin-4_CDS_4570 or FNEB6-bin-4_CDS_4531 | -
rxn11892_c: Palmitoyl-CoA:retinol O-acyltransferase | Palmitoyl-CoA + 11-cis-Retinol ⇌ CoA + 11-cis-Retinyl palmitate | cytosol | 2.3.1.76 | FNEB6-bin-4_CDS_4978 | -